One subsystem of lane122s000601_bin.8.s (franciscozorrilla/soil_auxo), a genome-scale metabolic model of an organism or community that the file does not name: 10 reactions and 5 genes.
The model file names no subsystems; reactions are grouped by the subsystem or pathway that their identifiers have in BiGG, VMH, KEGG or MetaCyc, so a group may be only a fragment of its pathway.

reaction | equation | compartment | EC | gene rule | PMID
Aspartate kinase | L-Aspartate + ATP ⇌ 4-Phospho-L-aspartate + ADP | cytosol | 2.7.2.4 | NODE_172_length_2080_cov_0_941088_2 or NODE_23_length_4867_cov_1_125052_3 | -
Aspartate-semialdehyde dehydrogenase | L-Aspartate 4-semialdehyde + NADP+ + Phosphate ⇌ 4-Phospho-L-aspartate + H+ + NADPH | cytosol | 1.2.1.11 | - | -
L-allo-threonine dehydrogenase | L-Allo-threonine + NADP+ ⇌ L-2-Amino-3-oxobutanoate + H+ + NADPH | cytosol | 1.1.1.381 | NODE_18_length_5367_cov_1_385255_8 | -
Homoserine dehydrogenase (NADPH) | L-Homoserine + NADP+ ⇌ L-Aspartate 4-semialdehyde + H+ + NADPH | cytosol | 1.1.1.3 | NODE_23_length_4867_cov_1_125052_3 | -
Dihydrodipicolinate synthase | L-Aspartate 4-semialdehyde + Pyruvate → 2,3-Dihydrodipicolinate + 2 H2O + H+ | cytosol | - | - | -
Dihydrodipicolinate reductase (NADPH) | 2,3-Dihydrodipicolinate + H+ + NADPH → NADP+ + 2,3,4,5-Tetrahydrodipicolinate | cytosol | 1.3.1.26 | - | -
Homoserine kinase | ATP + L-Homoserine → ADP + H+ + O-Phospho-L-homoserine | cytosol | 2.7.1.39 | NODE_95_length_2917_cov_1_406338_4 | -
Threonine synthase | H2O + O-Phospho-L-homoserine → Phosphate + L-Threonine | cytosol | 4.2.3.1 | NODE_60_length_3442_cov_1_386627_1 | -
L-allo-Threonine Aldolase | L-Allo-threonine → Acetaldehyde + Glycine | cytosol | - | - | -
Diaminopimelate epimerase | LL-2,6-Diaminoheptanedioate ⇌ Meso-2,6-Diaminoheptanedioate | cytosol | 5.1.1.7 | - | -

Genes: NODE_172_length_2080_cov_0_941088_2, NODE_23_length_4867_cov_1_125052_3, NODE_18_length_5367_cov_1_385255_8, NODE_95_length_2917_cov_1_406338_4, NODE_60_length_3442_cov_1_386627_1

Subsystem: Threonine and Lysine Metabolism